A KEGG organism pathway
Organism: Paenibacillus sp. SN-8-1 (Prokaryotes > Bacteria > Bacilli > Caryophanales)
Projected from a reference pathway through KEGG orthologs, so not all of it need apply to this organism.
Only part of this genome's gene assignments is listed here.

Reaction sequence 1 (genes listed for only part of it)
Step 1: D-Fructose 6-phosphate => D-Glucosamine 6-phosphate. Reaction R00768.
Step 2: D-Glucosamine 6-phosphate => alpha-D-Glucosamine 1-phosphate. Reaction R02060.
Step 3: alpha-D-Glucosamine 1-phosphate => N-Acetyl-alpha-D-glucosamine 1-phosphate. Acetyl-CoA + alpha-D-Glucosamine 1-phosphate <=> CoA + N-Acetyl-alpha-D-glucosamine 1-phosphate (R05332, EC 2.3.1.157). Catalysed by bifunctional UDP-N-acetylglucosamine pyrophosphorylase / glucosamine-1-phosphate N-acetyltransferase: glmU (ACRRNK_00180).
Step 4: N-Acetyl-alpha-D-glucosamine 1-phosphate => UDP-N-acetyl-alpha-D-glucosamine. UTP + N-Acetyl-alpha-D-glucosamine 1-phosphate <=> Diphosphate + UDP-N-acetyl-alpha-D-glucosamine (R00416, EC 2.7.7.23). Catalysed by bifunctional UDP-N-acetylglucosamine pyrophosphorylase / glucosamine-1-phosphate N-acetyltransferase: glmU.

The pathway described above: Biosynthesis of nucleotide sugars - Paenibacillus sp. SN-8-1
KEGG pathway pasn01250
Class: Pathway map

Modules complete in this genome
  UDP-GlcNAc biosynthesis, prokaryotes, Fru-6P => UDP-GlcNAc (M00909)
  UDP-MurNAc biosynthesis, Fru-6P => UDP-MurNAc (M00995)
